CoA synthesis in Escherichia coli TW09109
Subsystem of AGORA2 Escherichia coli TW09109, a genome-scale metabolic model of Escherichia coli TW09109, version 2.01. It holds 12 reactions and 11 genes.

- 3-methyl-2-oxobutanoate + H2O + 5,10-Methylenetetrahydrofolate → 2-Dehydropantoate + 5,6,7,8-Tetrahydrofolate in the cytosol. 3-methyl-2-oxobutanoate hydroxymethyltransferase (EC 2.1.2.11), encoded by 1005520.3.352.peg. MetaNetX MNXR3626.
- 2-Dehydropantoate + H+ + NADPH → NADP+ + (R)-Pantoate in the cytosol. 2-dehydropantoate 2-reductase (EC 1.1.1.169), encoded by 1005520.3.685.peg.
- beta-alanine + ATP + (R)-Pantoate → AMP + H+ + (R)-Pantothenate + Diphosphate in the cytosol. pantothenate synthase (EC 6.3.2.1), encoded by 1005520.3.351.peg. MetaNetX MNXR4088.
- ATP + (R)-Pantothenate → D-4-Phosphopantothenate + ADP + H+ in the cytosol. Pantothenate Kinase (EC 2.7.1.33), encoded by 1005520.3.4613_7.peg. Rhea 16376; KEGG R03018; MetaNetX MNXR103050.
- D-4-Phosphopantothenate + ATP + L-cysteine → N-((R)-4-Phosphopantothenoyl)-L-cysteine + AMP + H+ + Diphosphate in the cytosol. Phosphopantothenate-Cysteine Ligase (EC 6.3.2.-, 6.3.2.5), encoded by ECTW09109_RS02975. Rhea 25159; KEGG R04230; MetaNetX MNXR103120.
- N-((R)-4-Phosphopantothenoyl)-L-cysteine + H+ → CO2 + Pantetheine 4-phosphate in the cytosol. Phosphopantothenoylcysteine Decarboxylase (EC 4.1.1.36), encoded by 1005520.3.5016.peg. Rhea 16796; KEGG R03269; MetaNetX MNXR103098.
- ATP + H+ + Pantetheine 4-phosphate → Dephospho-CoA + Diphosphate in the cytosol. Phosphopantetheine Adenylyltransferase (Ec 2.7.7.3), encoded by 1005520.3.5011_15.peg. MetaNetX MNXR4514.
- ATP + Dephospho-CoA → ADP + CoA + H+ in the cytosol. Dephospho Coenzyme A Kinase (EC 2.7.1.24), encoded by 1005520.3.320_12.peg. Rhea 18248; KEGG R00130; MetaNetX MNXR97762.
- ATP + pantetheine ⇌ ADP + H+ + Pantetheine 4-phosphate in the cytosol. ATP:Pantothenate 4-Phosphotransferase (EC 2.7.1.33), encoded by 1005520.3.4613_7.peg. MetaNetX MNXR5843.
- D-4-Phosphopantothenate + CTP + L-cysteine → N-((R)-4-Phosphopantothenoyl)-L-cysteine + CMP + H+ + Diphosphate in the cytosol. (R)-4-Phosphopantothenate:L-Cysteine Ligase Ec:6.3.2.5, encoded by 1005520.3.5016.peg. MetaNetX MNXR4400.
- apoprotein + CoA → acyl carrier protein + H+ + adenosine 3,5-bismonophosphate(4-) in the cytosol. acyl-carrier protein synthase (EC 2.7.8.7), encoded by ECTW09109_RS08590 or ECTW09109_RS18305. MetaNetX MNXR81542.
- acyl carrier protein + H2O → apoprotein + H+ + Pantetheine 4-phosphate in the cytosol. [acyl-carrier-protein] phosphodiesterase (EC 3.1.4.14), encoded by ECTW09109_RS22295. MetaNetX MNXR81549.

Genes: ECTW09109_RS08590, ECTW09109_RS18305, ECTW09109_RS22295, 1005520.3.320_12.peg, 1005520.3.685.peg, 1005520.3.352.peg, 1005520.3.351.peg, 1005520.3.4613_7.peg, 1005520.3.5016.peg, ECTW09109_RS02975, 1005520.3.5011_15.peg